Organism: Saccharomyces cerevisiae
Category: Metabolic

Reactions:
1. Hydrogen Ion + Glycerone phosphate + NADPH => NADP + Glycerol 3-phosphate
2. (2E)-Hexadecenoyl-CoA + Glycerol 3-phosphate => Coenzyme A + 1-palmitoylglycerol 3-phosphate; catalysed by Glycerol-3-phosphate O-acyltransferase (GPT2, SCT1)
3. Palmityl-CoA + 1-palmitoylglycerol 3-phosphate => Coenzyme A + PA(14:1(9Z)/16:0); catalysed by oleoyl-CoA: lysophosphatidate acyltransferase (LOA1, ALE1, TGL4, SLC1, TGL5)
4. Transport: PA(14:1(9Z)/16:0) [Mitochondrial Outer Membrane] => PA(14:1(9Z)/16:0) [Inner Membrane]; transporter: Ups1/Mdm35p heterodimer (UPS1, MDM35)
5. Transport: PA(14:1(9Z)/16:0) [Endoplasmic Reticulum] => PA(14:1(9Z)/16:0) [Mitochondrial Outer Membrane]; transporter: ERMES COMPLEX (MMM1, MDM12, MDM10, MDM34)
6. Cytidine triphosphate + Hydrogen Ion + PA(14:1(9Z)/16:0) => Pyrophosphate + CDP-DG(14:1(9Z)/16:0); catalysed by Phosphatidate cytidylyltransferase (CDS1, TAM41); EC 2.7.7.41
7. CDP-DG(14:1(9Z)/16:0) + Glycerol 3-phosphate => Cytidine monophosphate + PGP(14:1(9Z)/16:0) + Hydrogen Ion; catalysed by CDP-diacylglycerol--glycerol-3-phosphate 3-phosphatidyltransferase (PGS1); EC 2.7.8.5
8. Water + PGP(14:1(9Z)/16:0) => PG(14:1(9Z)/16:0) + Phosphate; catalysed by Phosphatidylglycerophosphatase GEP4, mitochondrial (GEP4); EC 3.1.3.27
9. CDP-DG(18:1(9Z)/20:1(13Z)) + PG(14:1(9Z)/16:0) => Cytidine monophosphate + CL(14:1(9Z)/16:0/18:1(9Z)/20:1(13Z)) + Hydrogen Ion; catalysed by Cardiolipin synthase (CMP-forming) (CRD1); EC 2.7.8.41
10. CL(14:1(9Z)/16:0/18:1(9Z)/20:1(13Z)) => CL(14:1(9Z)/16:0/18:1(9Z)/20:1(13Z)) (the change is not specified)
11. CL(14:1(9Z)/16:0/18:1(9Z)/20:1(13Z)) => 1-MLCL(0:0/16:0/16:0/16:0); catalysed by lipase Cldp1 (CENPK1137D_3078)
12. 1-MLCL(0:0/16:0/16:0/16:0) => 2-MLCL(16:0/16:0/16:0/0:0)
13. 2-MLCL(16:0/16:0/16:0/0:0) => 2-MLCL(16:0/16:0/16:0/0:0) (the change is not specified)
14. 2-MLCL(16:0/16:0/16:0/0:0) => CL(14:1(9Z)/16:0/18:1(9Z)/20:1(13Z)); catalysed by transacylase Taz1p (CENPK1137D_1833)

Proteins:
Glycerol-3-phosphate O-acyltransferase 2 (GPT2, P36148); Glycerol-3-phosphate O-acyltransferase 1 (SCT1, P32784); acyl-CoA:lyso-phospholipid acyltransferase (ALE1, Q08548); Probable 1-acyl-sn-glycerol-3-phosphate acyltransferase (SLC1, P33333); Lipase 4 (TGL4, P36165); Lysophosphatidic acid:oleoyl-CoA acyltransferase 1 (LOA1, Q06508); Lipase 5 (TGL5, Q12043); CDP-diacylglycerol--glycerol-3-phosphate 3-phosphatidyltransferase (PGS1, P25578); Phosphatidate cytidylyltransferase, mitochondrial (TAM41, P53230); Phosphatidylglycerophosphatase GEP4, mitochondrial (GEP4, P38812); Protein UPS1, mitochondrial (UPS1, Q05776); Mitochondrial distribution and morphology protein 34 (MDM34, P53083); Phosphatidate cytidylyltransferase (CDS1, P38221); Mitochondrial distribution and morphology protein 35 (MDM35, O60200); Maintenance of mitochondrial morphology protein 1 (MMM1, P41800); Mitochondrial distribution and morphology protein 10 (MDM10, P18409); Mitochondrial distribution and morphology protein 12 (MDM12, Q92328); Cardiolipin synthase (CMP-forming) (CRD1, Q07560); lipase Cldp1 (CENPK1137D_3078, N1P9W4); transacylase Taz1p (CENPK1137D_1833, N1NWI7)

Metabolites:
(2E)-Hexadecenoyl-CoA; 1-MLCL(0:0/16:0/16:0/16:0); 1-palmitoylglycerol 3-phosphate; 2-MLCL(16:0/16:0/16:0/0:0); CDP-DG(14:1(9Z)/16:0); CDP-DG(18:1(9Z)/20:1(13Z)); CL(14:1(9Z)/16:0/18:1(9Z)/20:1(13Z)); Coenzyme A; Cytidine monophosphate; Cytidine triphosphate; Glycerol 3-phosphate; Glycerone phosphate; Hydrogen Ion; NADP; NADPH; PA(14:1(9Z)/16:0); PG(14:1(9Z)/16:0); PGP(14:1(9Z)/16:0); Palmityl-CoA; Phosphate; Pyrophosphate; Water

Summary:
The biosynthesis of cardiolipin (CL) begins in the endoplasmic reticulum. Glycerone phosphate interacts with an NADPH resulting in the release of NADP and glycerol 3-phosphate. Glycerol 3-phosphate reacts with glycerol-3-phosphate O-acyltransferase resulting in the release of 1-acyl-sn-glycerol 3-phosphate (lysophosphatidic acid or LysoPA). The resulting compound reacts with an acyl-CoA via lysophosphatidate acyltransferase, resulting in the release of a phosphatidic acid (PA or 1,2-diacyl-sn-glycerol 3-phosphate). Phosphatidic acid is transported to the mitochondrial outer membrane. Once in, it gets transported into the mitochondrial inner membrane. The phosphatidic acid reacts with cytidine triphosphate through a phosphatidate cytidyltransferase resulting in the release of a CDP-diacylglycerol (CDP-DG). The resulting compound reacts with a glycerol 3-phosphate through a CDP-diacylglycerol-glycerol-3-phosphate 3-phosphatidyltransferase resulting in the release of cytidine monophosphate and phosphatidylglycerophosphate (PGP). PGP reacts with phosphatidylglycerophosphatase GEP4 resulting in the release of phosphatidylglycerol (PG). PG reacts with a CDP-DG through a cardiolipin synthase resulting in the release of CL and cytidine monophosphate. Cardiolipin remodelling begins with the removal of an acyl chain to form 1-monolysocardiolipin (1-MLCL) via the lipase Cld1p. This is followed by the enzyme Taz1p transferring an acyl chain from a phospholipid (e.g. phosphatidylcholine) to reform cardiolipin.

Pathway: Cardiolipin Biosynthesis CL(14:1(9Z)/16:0/18:1(9Z)/20:1(13Z)) (SMP0010210, PW011068)